MetaCyc:vitamin E biosynthesis (tocotrienols) in an organism or community that the file does not name
Subsystem of Model Exported from COBRA Toolbox (emilpaulitz/PCM), a genome-scale metabolic model of an organism or community that the file does not name. It holds 11 reactions and 3 genes.

1. geranylgeranyl-diphosphate:homogentisate geranylgeranyltransferase (R10708), EC 2.5.1.116
   Geranylgeranyl_diphosphate + Homogentisate + 0.448082 prot_standard → Diphosphate, Pyrophosphate + 6-Geranylgeranyl-2-methylbenzene-1,4-diol + CO2, carbon dioxide  (chloroplast)
   Rhea 38003, 38004; KEGG R10708; MetaNetX MNXR114027
   Note: Imported from aragem model, gpr from Uniprot

2. delta-tocotrienol lyase (decyclizing) (reversible) (R10623_REV), EC 5.5.1.24
   6-Geranylgeranyl-2-methylbenzene-1,4-diol + 0.513964 prot_Q94FY7 → delta-Tocotrienol  (chloroplast)
   Genes: At4g32770
   Rhea 38015, 38016; KEGG R10623; MetaNetX MNXR113947

3. S-adenosyl-L-methionine:delta-tocotrienol 5-O-methyltransferase (R10492), EC 2.1.1.95
   delta-Tocotrienol + S-Adenosylmethionine + 352546 prot_Q9ZSK1 → H+, proton + beta-Tocotrienol + Adenosylhomocysteine  (chloroplast)
   Genes: At1g64970
   Rhea 38091, 38092; KEGG R10492; MetaNetX MNXR113828

4. S-adenosyl-L-methionine:gamma-tocotrienol 5-O-methyltransferase (reversible) (R10491_REV), EC 2.1.1.95
   H+, proton + alpha-Tocotrienol + Adenosylhomocysteine + 352546 prot_Q9ZSK1 → gamma-Tocotrienol + S-Adenosylmethionine  (chloroplast)
   Genes: At1g64970
   Rhea 38095, 38096; KEGG R10491; MetaNetX MNXR113827

5. S-adenosyl-L-methionine:gamma-tocotrienol 5-O-methyltransferase (R10491), EC 2.1.1.95
   gamma-Tocotrienol + S-Adenosylmethionine + 352546 prot_Q9ZSK1 → H+, proton + alpha-Tocotrienol + Adenosylhomocysteine  (chloroplast)
   Genes: At1g64970
   Rhea 38095, 38096; KEGG R10491; MetaNetX MNXR113827

6. S-adenosyl-L-methionine:delta-tocotrienol 5-O-methyltransferase (reversible) (R10492_REV), EC 2.1.1.95
   H+, proton + beta-Tocotrienol + Adenosylhomocysteine + 352546 prot_Q9ZSK1 → delta-Tocotrienol + S-Adenosylmethionine  (chloroplast)
   Genes: At1g64970
   Rhea 38091, 38092; KEGG R10492; MetaNetX MNXR113828

7. delta-tocotrienol lyase (decyclizing) (R10623), EC 5.5.1.24
   delta-Tocotrienol + 0.476459 prot_Q94FY7 → 6-Geranylgeranyl-2-methylbenzene-1,4-diol  (chloroplast)
   Genes: At4g32770
   Rhea 38015, 38016; KEGG R10623; MetaNetX MNXR113947

8. S-adenosyl-L-methionine:6-geranylgeranyl-2-methylbenzene-1,4-diol C3-methyltransferase (R10710), EC 2.1.1.295
   6-Geranylgeranyl-2-methylbenzene-1,4-diol + S-Adenosylmethionine + 0.150496 prot_Q9LY74 → H+, proton + 6-Geranylgeranyl-2,3-dimethylbenzene-1,4-diol + Adenosylhomocysteine  (chloroplast)
   Genes: At3g63410
   Rhea 38007, 38008; KEGG R10710; MetaNetX MNXR114029

9. S-adenosyl-L-methionine:6-geranylgeranyl-2-methylbenzene-1,4-diol C3-methyltransferase (reversible) (R10710_REV), EC 2.1.1.295
   H+, proton + 6-Geranylgeranyl-2,3-dimethylbenzene-1,4-diol + Adenosylhomocysteine + 0.136487 prot_Q9LY74 → 6-Geranylgeranyl-2-methylbenzene-1,4-diol + S-Adenosylmethionine  (chloroplast)
   Genes: At3g63410
   Rhea 38007, 38008; KEGG R10710; MetaNetX MNXR114029

10. gamma-tocotrienol lyase (decyclizing) (reversible) (R10624_REV), EC 5.5.1.24
   6-Geranylgeranyl-2,3-dimethylbenzene-1,4-diol + 0.432861 prot_Q94FY7 → gamma-Tocotrienol  (chloroplast)
   Genes: At4g32770
   Rhea 38023, 38024; KEGG R10624; MetaNetX MNXR113948

11. gamma-tocotrienol lyase (decyclizing) (R10624), EC 5.5.1.24
   gamma-Tocotrienol + 0.438621 prot_Q94FY7 → 6-Geranylgeranyl-2,3-dimethylbenzene-1,4-diol  (chloroplast)
   Genes: At4g32770
   Rhea 38023, 38024; KEGG R10624; MetaNetX MNXR113948